One subsystem of AGORA2 Salmonella enterica subsp enterica serovar Thompson str 2010K 1863, a genome-scale metabolic model of Salmonella enterica subsp enterica serovar Thompson str 2010K 1863, version 2.01: 7 reactions and 10 genes.

reaction | equation | compartment | EC | gene rule | PMID
N-acetylglutamate synthase | Acetyl-CoA + L-glutamate → N-acetyl-L-glutamate(2-) + CoA + H+ | cytosol | 2.3.1.1 | 1235460.3.3630_1.peg | -
Acetylornithine deacetylase, reversible | N(2)-acetyl-L-ornithine + H2O ⇌ Acetate + Ornithine | cytosol | 3.5.1.14, 3.5.1.16 | 1235460.3.1985_14.peg or 1235460.3.201.peg or 1235460.3.802_10.peg | -
ornithine carbamoyltransferase | Carbamoyl phosphate + Ornithine ⇌ L-citrulline + H+ + phosphate | cytosol | 2.1.3.3 | 1235460.3.2715_21.peg or 1235460.3.2721_21.peg | -
Ornithine Decarboxylase | H+ + Ornithine → CO2 + Putrescine | cytosol | 4.1.1.17 | C764_RS0104405 or C764_RS0106730 | -
Spermidine Synthase | S-Adenosylmethioninamine + Putrescine → 5-Methylthioadenosine + H+ + Spermidine | cytosol | 2.5.1.16 | C764_RS0108815 | -
N-acetyl-g-glutamyl-phosphate reductase | 2-acetamido-5-oxopentanoate + NADP+ + phosphate ⇌ N-acetyl-L-gamma-glutamyl phosphate(3-) + H+ + NADPH | cytosol | 1.2.1.38 | 1235460.3.3933.peg | -
L-Glutamate 5-Semialdehyde Dehydratase (Spontaneous) | L-Glutamate 5-semialdehyde → 1-Pyrroline-5-carboxylate + H2O + H+ | cytosol | - | - | -

Subsystem: Urea cycle